Cardiolipin Biosynthesis CL(i-13:0/i-16:0/a-21:0/i-21:0)[rac] (SMP0569563)

Organism: Bos taurus
Category: Metabolite Pathway / Metabolic
Propagated by homology from SMP0443919

Summary:
Cardiolipin (CL) is an important component of the inner mitochondrial membrane where it constitutes about 20% of the total lipid composition. It is essential for the optimal function of numerous enzymes that are involved in mitochondrial energy metabolism (Wikipedia). Cardiolipin biosynthesis occurs mainly in the mitochondria, but there also exists an alternative synthesis route for CDP-diacylglycerol that takes place in the endoplasmic reticulum. This second route may supplement this pathway. All membrane-localized enzymes are coloured dark green in the image. First, dihydroxyacetone phosphate (or glycerone phosphate) from glycolysis is used by the cytosolic enzyme glycerol-3-phosphate dehydrogenase [NAD(+)] to synthesize sn-glycerol 3-phosphate. Second, the mitochondrial outer membrane enzyme glycerol-3-phosphate acyltransferase esterifies an acyl-group to the sn-1 position of sn-glycerol 3-phosphate to form 1-acyl-sn-glycerol 3-phosphate (lysophosphatidic acid or LPA). Third, the enzyme 1-acyl-sn-glycerol-3-phosphate acyltransferase converts LPA into phosphatidic acid (PA or 1,2-diacyl-sn-glycerol 3-phosphate) by esterifying an acyl-group to the sn-2 position of the glycerol backbone. PA is then transferred to the inner mitochondrial membrane to continue cardiolipin synthesis. Fourth, magnesium-dependent phosphatidate cytidylyltransferase catalyzes the conversion of PA into CDP-diacylglycerol. Fifth, CDP-diacylglycerol--glycerol-3-phosphate 3-phosphatidyltransferase synthesizes phosphatidylglycerophosphate (PGP). Sixth, phosphatidylglycerophosphatase and protein-tyrosine phosphatase dephosphorylates PGP to form phosphatidylglycerol (PG). Last, cardiolipin synthase catalyzes the synthesis of cardiolipin by transferring a phosphatidyl group from a second CDP-diacylglycerol to PG. It requires a divalent metal cation cofactor.

Reactions among these elements:
1. Dihydroxyacetone phosphate + NADH => Glycerol 3-phosphate + NAD; catalyst: Glycerol-3-phosphate dehydrogenase [NAD(+)], cytoplasmic (GPD1)
2. Isotridecanoyl-CoA + Glycerol 3-phosphate => Coenzyme A + LysoPA(i-13:0/0:0); catalyst: Glycerol-3-phosphate acyltransferase
3. LysoPA(i-13:0/0:0) + Isohexadecanoyl-CoA => PA(i-13:0/i-16:0) + Coenzyme A; catalyst: 1-Acyl-sn-glycerol-3-phosphate acyltransferase epsilon
4. Cytidine triphosphate + PA(i-13:0/i-16:0) => Pyrophosphate + CDP-DG(i-13:0/i-16:0); catalyst: Phosphatidate cytidylyltransferase 2
5. CDP-DG(i-13:0/i-16:0) + Glycerol 3-phosphate => PGP(i-13:0/i-16:0) + Cytidine monophosphate; catalyst: CDP-diacylglycerol--glycerol-3-phosphate 3-phosphatidyltransferase, mitochondrial

Proteins:
Glycerol-3-phosphate dehydrogenase [NAD(+)], cytoplasmic (GPD1, Q5EA88); Glycerol-3-phosphate dehydrogenase [NAD(+)], cytoplasmic (GPD1, Q2HJE6); Phosphatidate cytidylyltransferase 2 (CDS2, A0JNC1); CDP-diacylglycerol--glycerol-3-phosphate 3-phosphatidyltransferase, mitochondrial (PGS1, Q2KJ28); Glycerol-3-phosphate acyltransferase; 1-Acyl-sn-glycerol-3-phosphate acyltransferase epsilon; Phosphatidylglycerophosphatase and protein-tyrosine phosphatase 1; Cardiolipin synthase

Genes in the diagram:
GPAM, AGPAT4, PTPMT1, CRLS1

Metabolites:
CDP-DG(a-21:0/i-21:0); CDP-DG(i-13:0/i-16:0); Coenzyme A; Cytidine monophosphate; Cytidine triphosphate; Dihydroxyacetone phosphate; Glycerol 3-phosphate; Hydrogen Ion; Isohexadecanoyl-CoA; Isotridecanoyl-CoA; LysoPA(i-13:0/0:0); NAD; NADH; PA(i-13:0/i-16:0); PG(16:0/16:0); PGP(i-13:0/i-16:0); Phosphate; Pyrophosphate; Water

References:
PMID 16305752, PMID 16276094, PMID 19393038